One subsystem of Pseudomonas_E_iridis_S37_bc32__testmultiplegenomes_RAST_fbamodel_SEED_model (TheMEMOLab/SalmonMicrobialGenomeAtlas_SMGA), a genome-scale metabolic model of an organism or community that the file does not name: 3 reactions and 3 genes.
The model file names no subsystems; reactions are grouped by the subsystem or pathway that their identifiers have in BiGG, VMH, KEGG or MetaCyc, so a group may be only a fragment of its pathway.

- S-Adenosyl-L-methionine + UroporphyrinogenIII ⇌ S-Adenosyl-homocysteine + H+ + Precorrin 1 in the cytosol_0. S-adenosyl-L-methionine:uroporphyrinogen-III C-methyltransferase (EC 2.1.1.107), encoded by Pseudomonas_E_iridis_S37_bc32__testmultiplegenomes.RAST.CDS.1422 or Pseudomonas_E_iridis_S37_bc32__testmultiplegenomes.RAST.CDS.3107.
- S-Adenosyl-L-methionine + Precorrin 1 ⇌ S-Adenosyl-homocysteine + Precorrin 2 in the cytosol_0. S-adenosyl-L-methionine:precorrin-1 C-methyltransferase (EC 2.1.1.107), encoded by Pseudomonas_E_iridis_S37_bc32__testmultiplegenomes.RAST.CDS.1422 or Pseudomonas_E_iridis_S37_bc32__testmultiplegenomes.RAST.CDS.3107.
- O2 + FMNH2 ⇌ H+ + D-Erythrose4-phosphate + Dimethylbenzimidazole + dialurate in the cytosol_0. rxn41287_c0 (EC 1.13.11.79), encoded by Pseudomonas_E_iridis_S37_bc32__testmultiplegenomes.RAST.CDS.3271 or Pseudomonas_E_iridis_S37_bc32__testmultiplegenomes.RAST.CDS.3271.

Subsystem: adenosylcobalamin biosynthesis II (aerobic)